Path2Models BMID000000141006: D-Glutamine and D-glutamate metabolism
Organism: Escherichia coli O157:H7 str. EDL933
7 reactions and 10 genes.
The model assigns no subsystems; reactions are grouped by the KEGG pathway of their KEGG reaction, so a group may be only a fragment of its pathway. Arrows are two-way because the pipeline did not curate directions.

- H2O + L-glutamine zwitterion <=> NH4(+) + L-glutamate in the intracellular. L-Glutamine amidohydrolase (EC 1.4.1.13, 1.4.7.1, 3.5.1.2, 3.5.1.38, 4.3.3.6, 6.3.5.4, 6.3.5.5), encoded by Z0606 or Z2179 or Z5406.
- H2O + NADP(+) + L-glutamate <=> H(+) + NH4(+) + 2-oxoglutarate + NADPH in the intracellular. L-Glutamate:NADP+ oxidoreductase (deaminating) (EC 1.4.1.13, 1.4.1.2, 1.4.1.3, 1.4.1.4), encoded by Z2793 or Z1275 or Z4576 or Z4577.
- H2O + NAD(+) + L-glutamate <=> H(+) + NADH(2-) + NH4(+) + 2-oxoglutarate in the intracellular. L-glutamate:NAD+ oxidoreductase (deaminating) (EC 1.4.1.2, 1.4.1.3, 1.4.1.4), encoded by Z2793 or Z1275 or Z4576 or Z4577.
- NH4(+) + D-glutamate <=> D-glutamine + H2O in the intracellular. D-Glutamine amidohydrolase (EC 3.5.1.2, 3.5.1.35, 3.5.1.38), encoded by Z0606 or Z2179.
- L-glutamate <=> D-glutamate in the intracellular. glutamate racemase (EC 5.1.1.3), encoded by Z5528.
- H(+) + ADP + phosphate + UDP-N-acetylmuramoyl-L-alanyl-D-glutamate(4-) <=> UDP-N-acetylmuramoyl-L-alaninate(3-) + ATP + D-glutamate in the intracellular. UDP-N-acetylmuramoyl-L-alanine:D-glutamate ligase(ADP-forming) (EC 6.3.2.9), encoded by Z0098.
- H(+) + UDP-N-acetylmuramoyl-L-alaninate(3-) + ADP + phosphate <=> ATP + L-alanine zwitterion + UDP-N-acetyl-alpha-D-muramate in the intracellular. UDP-N-acetylmuramate:L-alanine ligase (ADP-forming) (EC 6.3.2.8), encoded by Z0101.

Genes: Z2793, Z1275, Z4576, Z4577, Z0606, Z2179, Z5406, Z0101, Z0098, Z5528